One subsystem of AGORA 1.03 Enterobacter hormaechei YT2, a genome-scale metabolic model of Enterobacter hormaechei YT2: 3 reactions and 1 gene.

1. Myo-Inositol 1-Phosphatase, EC 3.1.3.25
   H2O + 1D-myo-inositol 1-phosphate(2-) → myo-inositol + phosphate  (cytosol)
   Genes: g.25881.CDS.244

2. Myo-Inositol 3-Phosphatase, EC 3.1.3.25
   H2O + 1D-myo-inositol 3-phosphate(2-) → myo-inositol + phosphate  (cytosol)
   Genes: g.25881.CDS.244

3. Myo-Inositol 4-Phosphatase, EC 3.1.3.25
   H2O + 1D-myo-inositol 4-phosphate(2-) → myo-inositol + phosphate  (cytosol)
   Genes: g.25881.CDS.244

Subsystem: Inositol phosphate metabolism